One subsystem of filtered-Reactions.tbl (DriesClose/Validation-PaRMMoSaHN), a genome-scale metabolic model of an organism or community that the file does not name: 33 reactions.

1. Butanoate:CoA ligase (AMP-forming), EC 6.2.1.3
   ATP + CoA + Butyrate -> H+ + AMP + PPi + Butyryl-CoA  (cytosol)

2. Palmitate:CoA ligase (AMP-forming), EC 6.2.1.3
   ATP + CoA + Palmitate -> H+ + AMP + PPi + Palmitoyl-CoA  (cytosol)

3. FACOAL140(ISO), EC 6.2.1.3
   ATP + CoA + fa1 -> AMP + PPi + fa1coa  (cytosol)

4. FACOAL150(anteiso), EC 6.2.1.3
   ATP + CoA + fa4 -> AMP + PPi + fa4coa  (cytosol)

5. FACOAL150(ISO), EC 6.2.1.3
   ATP + CoA + fa3 -> AMP + PPi + fa3coa  (cytosol)

6. FACOAL160(ISO), EC 6.2.1.3
   ATP + CoA + fa6 -> AMP + PPi + fa6coa  (cytosol)

7. FACOAL170(anteiso), EC 6.2.1.3
   ATP + CoA + fa12 -> AMP + PPi + fa12coa  (cytosol)

8. FACOAL170(ISO), EC 6.2.1.3
   ATP + CoA + fa11 -> AMP + PPi + fa11coa  (cytosol)

9. acyl-coenzyme A ligase, EC 6.2.1.3
   ATP + CoA + Myristic acid -> H+ + AMP + PPi + Myristoyl-CoA  (cytosol)

10. fatty-acid-CoA ligase (decanoate transport via vectoral Co-A coupling), EC 6.2.1.3
   ATP [cytosol] + CoA [cytosol] + H+ [extracellular space] + Decanoate [extracellular space] -> 2 H+ [cytosol] + AMP [cytosol] + PPi [cytosol] + Decanoyl-CoA [cytosol]

11. fatty-acid-CoA ligase (dodecanoate transport via vectoral Co-A coupling), EC 6.2.1.3
   ATP [cytosol] + CoA [cytosol] + H+ [extracellular space] + ddca [extracellular space] -> 2 H+ [cytosol] + AMP [cytosol] + PPi [cytosol] + Lauroyl-CoA [cytosol]

12. fatty-acid-CoA ligase (tetradecanoate transport via vectoral Co-A coupling), EC 6.2.1.3
   ATP [cytosol] + CoA [cytosol] + H+ [extracellular space] + Myristic acid [extracellular space] -> 2 H+ [cytosol] + AMP [cytosol] + PPi [cytosol] + Myristoyl-CoA [cytosol]

13. fatty-acid-CoA ligase (tetradecenoate transport via vectoral Co-A coupling), EC 6.2.1.3
   ATP [cytosol] + CoA [cytosol] + H+ [extracellular space] + tetradecenoate [extracellular space] -> H+ [cytosol] + AMP [cytosol] + PPi [cytosol] + Tetradecenoyl-CoA [cytosol]

14. fatty-acid-CoA ligase (hexadecanoate transport via vectoral Co-A coupling), EC 6.2.1.3
   ATP [cytosol] + CoA [cytosol] + H+ [extracellular space] + Palmitate [extracellular space] -> 2 H+ [cytosol] + AMP [cytosol] + PPi [cytosol] + Palmitoyl-CoA [cytosol]

15. fatty-acid-CoA ligase (hexadecenoate transport via vectoral Co-A coupling), EC 6.2.1.3
   ATP [cytosol] + CoA [cytosol] + H+ [extracellular space] + hexadecenoate [extracellular space] -> H+ [cytosol] + AMP [cytosol] + PPi [cytosol] + Hexadecenoyl-CoA [cytosol]

16. fatty-acid-CoA ligase (octadecanoate transport via vectoral Co-A coupling), EC 6.2.1.3
   ATP [cytosol] + CoA [cytosol] + H+ [extracellular space] + ocdca [extracellular space] -> 2 H+ [cytosol] + AMP [cytosol] + PPi [cytosol] + strcoa [cytosol]

17. fatty-acid-CoA ligase (octadecenoate transport via vectoral Co-A coupling), EC 6.2.1.3
   ATP [cytosol] + CoA [cytosol] + H+ [extracellular space] + octadecenoate [extracellular space] -> H+ [cytosol] + AMP [cytosol] + PPi [cytosol] + Octadecenoyl-CoA [cytosol]

18. fatty-acid-CoA ligase (hexanoate transport via vectoral Co-A coupling), EC 6.2.1.3
   ATP [cytosol] + CoA [cytosol] + H+ [extracellular space] + Hexanoate [extracellular space] -> 2 H+ [cytosol] + AMP [cytosol] + PPi [cytosol] + Hexanoyl-CoA [cytosol]

19. fatty-acid-CoA ligase (octanoate transport via vectoral Co-A coupling), EC 6.2.1.3
   ATP [cytosol] + CoA [cytosol] + H+ [extracellular space] + octanoate [extracellular space] -> 2 H+ [cytosol] + AMP [cytosol] + PPi [cytosol] + Octanoyl-CoA [cytosol]

20. octanoyl-CoA ligase, EC 6.2.1.3
   ATP + CoA + octanoate -> H+ + AMP + PPi + Octanoyl-CoA  (cytosol)

21. fatty-acid--CoA ligase (octadecynoate), EC 6.2.1.3
   ATP + CoA + octadecynoate -> AMP + PPi + Octadecynoyl-CoA  (cytosol)

22. acyl-coenzyme A ligase, EC 6.2.1.3
   ATP + CoA + ocdca -> H+ + AMP + PPi + strcoa  (cytosol)

23. acyl-coenzyme A ligase, EC 6.2.1.3
   ATP + CoA + ddca -> H+ + AMP + PPi + Lauroyl-CoA  (cytosol)

24. fatty-acid--CoA ligase (decanoate), peroxisomal, EC 6.2.1.3
   ATP + CoA + Decanoate -> H+ + AMP + PPi + Decanoyl-CoA  (cytosol)

25. fatty-acid--CoA ligase (Iso-C16:1), EC 6.2.1.3
   ATP + CoA + Fatty acid (Iso-C16:1) <-> H+ + AMP + PPi + Iso-C16:1 CoA  (cytosol)

26. fatty-acid--CoA ligase (anteiso-C17:1), EC 6.2.1.3
   ATP + CoA + Fatty acid (Anteiso-C17:1) <-> H+ + AMP + PPi + Anteiso-C17:1 CoA  (cytosol)

27. fatty-acid--CoA ligase (Iso-C17:1), EC 6.2.1.3
   ATP + CoA + Fatty acid (Iso-C17:1) <-> H+ + AMP + PPi + Iso-C17:1 CoA  (cytosol)

28. fatty-acid--CoA ligase (Iso-C14:0), EC 6.2.1.3
   ATP + CoA + fa1 -> AMP + PPi + Iso-C14:0 CoA  (cytosol)

29. fatty-acid--CoA ligase (anteiso-C15:0), EC 6.2.1.3
   ATP + CoA + fa4 -> AMP + PPi + Anteiso-C15:0 CoA  (cytosol)

30. fatty-acid--CoA ligase (Iso-C15:0), EC 6.2.1.3
   ATP + CoA + fa3 -> AMP + PPi + Iso-C15:0 CoA  (cytosol)

31. fatty-acid--CoA ligase (Iso-C16:0), EC 6.2.1.3
   ATP + CoA + fa6 -> AMP + PPi + Iso-C16:0 CoA  (cytosol)

32. fatty-acid--CoA ligase (Iso-C17:0), EC 6.2.1.3
   ATP + CoA + fa11 -> AMP + PPi + Iso-C17:0 CoA  (cytosol)

33. acyl coa transferase (c18:1(c9)), EC 6.2.1.3
   ATP + CoA + Oleate -> H+ + AMP + PPi + cis-octadec-9-enoyl-coa  (cytosol)

Subsystem: capsaicin biosynthesis